Meiosis - yeast in Rhodotorula toruloides NP11
Subsystem of Rhodosporidium toruloides-GEM_v1.3.0 (ranaabarghout/kinGEMs), a genome-scale metabolic model of Rhodotorula toruloides NP11. It holds 5 reactions and 10 genes.
The model file names no subsystems; reactions are grouped by the subsystem or pathway that their identifiers have in BiGG, VMH, KEGG or MetaCyc, so a group may be only a fragment of its pathway.

reaction | equation | compartment | EC | gene rule | PMID
r_0147: adenylate cyclase | ATP → 3',5'-cyclic AMP + diphosphate | cytoplasm | 4.6.1.1 | RHTO_06310 | -
r_1134: D-fructose transport | D-fructose [extracellular] + H+ [extracellular] → D-fructose [cytoplasm] + H+ [cytoplasm] | several | - | RHTO_00630 or RHTO_04057 or RHTO_04266 or RHTO_06016 or RHTO_06080 | -
r_1135: D-galactose transport | D-galactose [extracellular] + H+ [extracellular] → D-galactose [cytoplasm] + H+ [cytoplasm] | several | - | RHTO_00630 or RHTO_03685 or RHTO_04057 or RHTO_06016 or RHTO_06080 | -
r_1139: D-mannose transport | D-mannose [extracellular] + H+ [extracellular] → D-mannose [cytoplasm] + H+ [cytoplasm] | several | - | RHTO_00630 or RHTO_04057 or RHTO_04266 or RHTO_06016 or RHTO_06080 | -
r_1166: glucose transport | D-glucose [extracellular] → D-glucose [cytoplasm] | several | - | RHTO_06080 or RHTO_01923 or RHTO_04266 or RHTO_00984 or RHTO_06016 or RHTO_03685 or RHTO_05157 | -

Genes: RHTO_06310, RHTO_00630, RHTO_04057, RHTO_04266, RHTO_06016, RHTO_06080, RHTO_03685, RHTO_01923, RHTO_00984, RHTO_05157